KBase model GCF_001444405.1: Phenylalanine, tyrosine and tryptophan biosynthesis
Organism: Pseudoalteromonas phenolica
18 reactions and 15 genes.
The model file names no subsystems; reactions are grouped by the subsystem or pathway that their identifiers have in BiGG, VMH, KEGG or MetaCyc, so a group may be only a fragment of its pathway.

1. ATP:shikimate 3-phosphotransferase, EC 2.7.1.71
   ATP + Shikimate <-> ADP + H+ + 3-phosphoshikimate  (cytosol)
   Genes: PP2015_RS15330
   KEGG R02412

2. Phosphoenolpyruvate:3-phosphoshikimate 5-O-(1-carboxyvinyl)-transferase, EC 2.5.1.19
   Phosphoenolpyruvate + 3-phosphoshikimate <-> Phosphate + 5-O--1-Carboxyvinyl-3-phosphoshikimate  (cytosol)
   Genes: PP2015_RS07755
   KEGG R03460

3. 5-O-(1-Carboxyvinyl)-3-phosphoshikimate phosphate-lyase (chorismate-forming), EC 4.2.3.5
   5-O--1-Carboxyvinyl-3-phosphoshikimate -> Phosphate + Chorismate  (cytosol)
   Genes: PP2015_RS12905
   KEGG R01714

4. Chorismate pyruvate-lyase (amino-accepting), EC 4.1.3.27
   L-Glutamine + Chorismate -> Pyruvate + L-Glutamate + H+ + Anthranilate  (cytosol)
   Genes: PP2015_RS09380 and PP2015_RS09375
   KEGG R00986

5. N-(5-Phospho-D-ribosyl)anthranilate:pyrophosphate phosphoribosyl-transferase, EC 2.4.2.18
   Anthranilate + PRPP -> PPi + H+ + N-5-phosphoribosyl-anthranilate  (cytosol)
   Genes: PP2015_RS09385
   KEGG R01073

6. N-(5-Phospho-beta-D-ribosyl)anthranilate ketol-isomerase, EC 5.3.1.24
   N-5-phosphoribosyl-anthranilate <-> 1-(2-carboxyphenylamino)-1-deoxyribulose 5-phosphate  (cytosol)
   Genes: PP2015_RS09390
   KEGG R03509

7. 1-(2-Carboxyphenylamino)-1-deoxy-D-ribulose-5-phosphate carboxy-lyase(cyclizing), EC 4.1.1.48
   H+ + 1-(2-carboxyphenylamino)-1-deoxyribulose 5-phosphate -> H2O + CO2 + Indoleglycerol phosphate  (cytosol)
   Genes: PP2015_RS09390
   KEGG R03508

8. (1S,2R)-1-C-(indol-3-yl)glycerol 3-phosphate D-glyceraldehyde-3-phosphate-lyase, EC 4.1.2.8, 4.2.1.20
   Indoleglycerol phosphate <-> Glyceraldehyde3-phosphate + indol  (cytosol)
   Genes: PP2015_RS09400 and PP2015_RS09395
   KEGG R02340

9. L-serine hydro-lyase (adding indole; L-tryptophan-forming), EC 4.2.1.122, 4.2.1.20
   L-Serine + indol -> H2O + L-Tryptophan  (cytosol)
   Genes: PP2015_RS09400 and PP2015_RS09395
   KEGG R00674

10. chorismate pyruvate-lyase (amino-accepting; anthranilate-forming), EC 4.1.3.27
   NH3 + Chorismate -> H2O + Pyruvate + H+ + Anthranilate  (cytosol)
   Genes: PP2015_RS09380 and PP2015_RS09375
   KEGG R00985

11. Chorismate pyruvatemutase, EC 5.4.99.5
   Chorismate -> Prephenate  (cytosol)
   KEGG R01715

12. Prephenate:NAD+ oxidoreductase(decarboxylating), EC 1.3.1.12
   NAD + Prephenate -> NADH + CO2 + p-hydroxyphenylpyruvate  (cytosol)
   Genes: PP2015_RS12675
   KEGG R01728

13. Prephenate:NADP+ oxidoreductase(decarboxylating), EC 1.3.1.13
   NADP + Prephenate -> NADPH + CO2 + p-hydroxyphenylpyruvate  (cytosol)
   Genes: PP2015_RS12675
   KEGG R01730

14. prephenate hydro-lyase (decarboxylating; phenylpyruvate-forming), EC 4.2.1.51, 4.2.1.91
   H+ + Prephenate -> H2O + CO2 + Phenylpyruvate  (cytosol)
   Genes: PP2015_RS12670
   KEGG R01373

15. Shikimate:NADP+ 3-oxidoreductase, EC 1.1.1.25, 1.1.1.282
   NADP + Shikimate <-> NADPH + H+ + 3-Dehydroshikimate  (cytosol)
   Genes: PP2015_RS00140
   KEGG R02413

16. Phosphoenolpyruvate:D-erythrose-4-phosphate C-(1-carboxyvinyl)transferase (phosphate hydrolysing, 2-carboxy-2-oxoethyl-forming), EC 2.5.1.54, 4.1.2.15
   H2O + Phosphoenolpyruvate + D-Erythrose4-phosphate -> Phosphate + DAHP  (cytosol)
   Genes: PP2015_RS21540
   KEGG R01826

17. 2-Dehydro-3-deoxy-D-arabino-heptonate 7-phosphate phosphate-lyase (cyclyzing), EC 4.2.3.4
   DAHP -> Phosphate + 5-Dehydroquinate  (cytosol)
   Genes: PP2015_RS15325
   KEGG R03083

18. 3-Dehydroquinate hydro-lyase, EC 4.2.1.10
   5-Dehydroquinate -> H2O + 3-Dehydroshikimate  (cytosol)
   Genes: PP2015_RS01235
   KEGG R03084